v4.1.2 (JBiaggi/GECKO): Carbon metabolism (part 2 of 2)
Organism: Yarrowia lipolytica
213 reactions and 97 genes.

103. phosphoserine phosphatase (L-serine) (y000917), EC 3.1.3.3
   0.0823074 prot_Q6CDX6 + 3-phospho-serine + H2O → L-serine + phosphate  (cytoplasm)
   Genes: YALI0B20438g
   Evidence: PMID 1326413
   Note: Reaction included due to orthology and bidirectional BLAST with S. cerevisiae gene, added by getModelFromHomology

104. glycine hydroxymethyltransferase (y000502_EXP_1), EC 2.1.2.1
   0.0230039 prot_Q6C859 + L-serine + THF → 5,10-methylenetetrahydrofolate + H2O + L-glycine  (cytoplasm)
   Genes: YALI0D22484g
   Evidence: PMID 8852837

105. 5,10-methylenetetrahydrofolate reductase (NADPH) (y000080_EXP_1), EC 1.5.1.20
   5.27524 prot_Q6CG63 + 5,10-methylenetetrahydrofolate + 2 H+ + NADPH → 5-methyltetrahydrofolate + NADP(+)  (cytoplasm)
   Genes: YALI0B00572g
   Evidence: PMID 21623372
   Note: Reaction included due to orthology and bidirectional BLAST with S. cerevisiae gene, added by getModelFromHomology

106. glucose 6-phosphate dehydrogenase (y000466), EC 1.1.1.49
   0.190435 prot_Q6C4Y7 + D-glucose 6-phosphate + NADP(+) → 6-O-phosphono-D-glucono-1,5-lactone + H+ + NADPH  (cytoplasm)
   Genes: YALI0E22649g
   Evidence: PMID 2269430
   Note: Reaction included due to orthology and bidirectional BLAST with S. cerevisiae gene, added by getModelFromHomology

107. 6-phosphogluconolactonase (y000091_EXP_1), EC 3.1.1.31
   0.527386 prot_Q6CBG4 + 6-O-phosphono-D-glucono-1,5-lactone + H2O → 6-phospho-D-gluconate + H+  (cytoplasm)
   Genes: YALI0C19085g
   Evidence: PMID 14454532

108. phosphogluconate dehydrogenase (y000889), EC 1.1.1.44
   0.203908 prot_Q6CEH4 + 6-phospho-D-gluconate + NADP(+) → CO2 + D-ribulose 5-phosphate + NADPH  (cytoplasm)
   Genes: YALI0B15598g
   Evidence: PMID 24626
   Note: Reaction included due to orthology and bidirectional BLAST with S. cerevisiae gene, added by getModelFromHomology

109. ribose-5-phosphate isomerase (y000982), EC 5.3.1.6
   0.000182379 prot_Q6CFH4 + D-ribulose 5-phosphate → ribose-5-phosphate  (cytoplasm)
   Genes: YALI0B06941g
   Evidence: PMID 9763699
   Note: Reaction included due to bidirectional BLAST with S. cerevisiae gene, added by getModelFromHomology

110. phosphoribosylpyrophosphate synthetase (y000916_EXP_1), EC 2.7.6.1
   0.931559 prot_Q6C3T1 + 1.07584 prot_Q6CG51 + ATP + ribose-5-phosphate → AMP + H+ + PRPP  (cytoplasm)
   Genes: YALI0E32351g and YALI0B00836g
   Evidence: PMID 10212224
   Note: Reaction included due to orthology and bidirectional BLAST with S. cerevisiae gene, added by getModelFromHomology, manual curated grRules

111. phosphoribosylpyrophosphate synthetase (y000916_EXP_2), EC 2.7.6.1
   0.870512 prot_Q6C0G0 + 1.31032 prot_Q6CER7 + ATP + ribose-5-phosphate → AMP + H+ + PRPP  (cytoplasm)
   Genes: YALI0F25047g and YALI0B13552g
   Evidence: PMID 10212224
   Note: Reaction included due to orthology and bidirectional BLAST with S. cerevisiae gene, added by getModelFromHomology, manual curated grRules

112. ribose-5-phosphate isomerase (reversible) (y000982_REV), EC 5.3.1.6
   0.463293 prot_Q6CFH4 + ribose-5-phosphate → D-ribulose 5-phosphate  (cytoplasm)
   Genes: YALI0B06941g
   Evidence: PMID 9763699
   Note: Reaction included due to bidirectional BLAST with S. cerevisiae gene, added by getModelFromHomology

113. ribulose 5-phosphate 3-epimerase (y000984), EC 5.1.3.1
   0.00581261 prot_Q6CC71 + D-ribulose 5-phosphate → D-xylulose 5-phosphate  (cytoplasm)
   Genes: YALI0C11880g
   Evidence: PMID 9032985
   Note: Reaction included due to orthology and bidirectional BLAST with S. cerevisiae gene, added by getModelFromHomology

114. ribulose 5-phosphate 3-epimerase (reversible) (y000984_REV), EC 5.1.3.1
   0.00581261 prot_Q6CC71 + D-xylulose 5-phosphate → D-ribulose 5-phosphate  (cytoplasm)
   Genes: YALI0C11880g
   Evidence: PMID 9032985
   Note: Reaction included due to orthology and bidirectional BLAST with S. cerevisiae gene, added by getModelFromHomology

115. transketolase 1 (y001049), EC 2.2.1.1
   1.44809 prot_Q6C6T4 + D-xylulose 5-phosphate + ribose-5-phosphate → glyceraldehyde 3-phosphate + sedoheptulose 7-phosphate  (cytoplasm)
   Genes: YALI0E06479g
   Evidence: PMID 8268320
   Note: Reaction included due to orthology and bidirectional BLAST with S. cerevisiae gene, added by getModelFromHomology

116. fructose-bisphosphate aldolase (reversible) (y000450_REV), EC 4.1.2.13
   0.77654 prot_Q6C4K5 + dihydroxyacetone phosphate + glyceraldehyde 3-phosphate → D-fructose 1,6-bisphosphate  (cytoplasm)
   Genes: YALI0E26004g
   Evidence: PMID 8435847
   Note: Reaction included due to orthology and bidirectional BLAST with S. cerevisiae gene, added by getModelFromHomology

117. fructose-bisphosphatase (y000449), EC 3.1.3.11
   2.08039 prot_Q6CGV1 + D-fructose 1,6-bisphosphate + H2O → D-fructose 6-phosphate + phosphate  (cytoplasm)
   Genes: YALI0A15972g
   Note: Reaction included due to orthology and bidirectional BLAST with S. cerevisiae gene, added by getModelFromHomology

118. glucose-6-phosphate isomerase (reversible) (y000467_REV), EC 5.3.1.9
   0.0264714 prot_Q6C2I1 + D-fructose 6-phosphate → D-glucose 6-phosphate  (cytoplasm)
   Genes: YALI0F07711g
   Evidence: PMID 8435847
   Note: Reaction included due to orthology and bidirectional BLAST with S. cerevisiae gene, added by getModelFromHomology

119. glucose-6-phosphate isomerase (y000467), EC 5.3.1.9
   0.00622293 prot_Q6C2I1 + D-glucose 6-phosphate → D-fructose 6-phosphate  (cytoplasm)
   Genes: YALI0F07711g
   Evidence: PMID 8435847
   Note: Reaction included due to orthology and bidirectional BLAST with S. cerevisiae gene, added by getModelFromHomology

120. phosphofructokinase (y000886), EC 2.7.1.11
   0.0807291 prot_P59680 + ATP + D-fructose 6-phosphate → ADP + D-fructose 1,6-bisphosphate + H+  (cytoplasm)
   Genes: YALI0D16357g and YALI0D16357g
   Evidence: PMID 3007939
   Note: Reaction included due to bidirectional BLAST with S. cerevisiae gene, added by getModelFromHomology

121. fructose-bisphosphate aldolase (y000450), EC 4.1.2.13
   0.172102 prot_Q6C4K5 + D-fructose 1,6-bisphosphate → dihydroxyacetone phosphate + glyceraldehyde 3-phosphate  (cytoplasm)
   Genes: YALI0E26004g
   Evidence: PMID 8435847
   Note: Reaction included due to orthology and bidirectional BLAST with S. cerevisiae gene, added by getModelFromHomology

122. D-fructose 1-phosphate D-glyceraldehyde-3-phosphate-lyase (reversible) (y000322_REV), EC 4.1.2.13
   1.11824 prot_Q6C4K5 + D-glyceraldehyde + dihydroxyacetone phosphate → D-fructose 1-phosphate  (cytoplasm)
   Genes: YALI0E26004g
   Note: Reaction included due to orthology and bidirectional BLAST with S. cerevisiae gene, added by getModelFromHomology

123. D-fructose 1-phosphate D-glyceraldehyde-3-phosphate-lyase (y000322), EC 4.1.2.13
   1.35305 prot_Q6C4K5 + D-fructose 1-phosphate → D-glyceraldehyde + dihydroxyacetone phosphate  (cytoplasm)
   Genes: YALI0E26004g
   Note: Reaction included due to orthology and bidirectional BLAST with S. cerevisiae gene, added by getModelFromHomology

124. sedoheptulose 1,7-bisphosphate D-glyceraldehyde-3-phosphate-lyase (reversible) (y000990_REV), EC 4.1.2.13
   1.80982 prot_Q6C4K5 + D-erythrose 4-phosphate + dihydroxyacetone phosphate → sedoheptulose 1,7-bisphosphate  (cytoplasm)
   Genes: YALI0E26004g
   Note: Reaction included due to orthology and bidirectional BLAST with S. cerevisiae gene, added by getModelFromHomology

125. sedoheptulose 1,7-bisphosphate D-glyceraldehyde-3-phosphate-lyase (y000990), EC 4.1.2.13
   1.25718 prot_Q6C4K5 + sedoheptulose 1,7-bisphosphate → D-erythrose 4-phosphate + dihydroxyacetone phosphate  (cytoplasm)
   Genes: YALI0E26004g
   Note: Reaction included due to orthology and bidirectional BLAST with S. cerevisiae gene, added by getModelFromHomology

126. transaldolase (reversible) (y001048_REV), EC 2.2.1.2
   0.433273 prot_Q6C1K2 + D-erythrose 4-phosphate + D-fructose 6-phosphate → glyceraldehyde 3-phosphate + sedoheptulose 7-phosphate  (cytoplasm)
   Genes: YALI0F15587g
   Evidence: PMID 8300619
   Note: Reaction included due to orthology and bidirectional BLAST with S. cerevisiae gene, added by getModelFromHomology

127. glyceraldehyde-3-phosphate dehydrogenase (y000486), EC 1.2.1.12
   0.0717321 prot_Q6CCU7 + glyceraldehyde 3-phosphate + NAD + phosphate → 1,3-bisphospho-D-glycerate + H+ + NADH  (cytoplasm)
   Genes: YALI0C06369g
   Evidence: PMID 3905788
   Note: Reaction included due to orthology and bidirectional BLAST with S. cerevisiae gene, added by getModelFromHomology

128. diphosphoglyceromutase (y000356), EC 5.4.2.11
   6.32824 prot_Q6CFX7 + 1,3-bisphospho-D-glycerate → 2,3-bisphospho-D-glyceric acid + H+  (cytoplasm)
   Genes: YALI0B02728g
   Evidence: PMID 6313356
   Note: Reaction included due to orthology and bidirectional BLAST with S. cerevisiae gene, added by getModelFromHomology

129. diphosphoglyceromutase (reversible) (y000356_REV), EC 5.4.2.11
   1.39512 prot_Q6CFX7 + 2,3-bisphospho-D-glyceric acid + H+ → 1,3-bisphospho-D-glycerate  (cytoplasm)
   Genes: YALI0B02728g
   Evidence: PMID 6313356
   Note: Reaction included due to orthology and bidirectional BLAST with S. cerevisiae gene, added by getModelFromHomology

130. glyceraldehyde-3-phosphate dehydrogenase (reversible) (y000486_REV), EC 1.2.1.12
   0.115421 prot_Q6CCU7 + 1,3-bisphospho-D-glycerate + H+ + NADH → glyceraldehyde 3-phosphate + NAD + phosphate  (cytoplasm)
   Genes: YALI0C06369g
   Evidence: PMID 3905788
   Note: Reaction included due to orthology and bidirectional BLAST with S. cerevisiae gene, added by getModelFromHomology

131. transaldolase (y001048), EC 2.2.1.2
   0.763226 prot_Q6C1K2 + glyceraldehyde 3-phosphate + sedoheptulose 7-phosphate → D-erythrose 4-phosphate + D-fructose 6-phosphate  (cytoplasm)
   Genes: YALI0F15587g
   Evidence: PMID 8300619
   Note: Reaction included due to orthology and bidirectional BLAST with S. cerevisiae gene, added by getModelFromHomology

132. transketolase 2 (y001050), EC 2.2.1.1
   1.44809 prot_Q6C6T4 + D-erythrose 4-phosphate + D-xylulose 5-phosphate → D-fructose 6-phosphate + glyceraldehyde 3-phosphate  (cytoplasm)
   Genes: YALI0E06479g
   Note: Reaction included due to orthology and bidirectional BLAST with S. cerevisiae gene, added by getModelFromHomology

133. transketolase 2 (reversible) (y001050_REV), EC 2.2.1.1
   0.870483 prot_Q6C6T4 + D-fructose 6-phosphate + glyceraldehyde 3-phosphate → D-erythrose 4-phosphate + D-xylulose 5-phosphate  (cytoplasm)
   Genes: YALI0E06479g
   Note: Reaction included due to orthology and bidirectional BLAST with S. cerevisiae gene, added by getModelFromHomology

134. transketolase 1 (reversible) (y001049_REV), EC 2.2.1.1
   0.870483 prot_Q6C6T4 + glyceraldehyde 3-phosphate + sedoheptulose 7-phosphate → D-xylulose 5-phosphate + ribose-5-phosphate  (cytoplasm)
   Genes: YALI0E06479g
   Evidence: PMID 8268320
   Note: Reaction included due to orthology and bidirectional BLAST with S. cerevisiae gene, added by getModelFromHomology

135. triose-phosphate isomerase (reversible) (y001054_REV), EC 5.3.1.1
   0.182849 prot_Q6C2T9 + glyceraldehyde 3-phosphate → dihydroxyacetone phosphate  (cytoplasm)
   Genes: YALI0F05214g
   Evidence: PMID 6759603
   Note: Reaction included due to orthology and bidirectional BLAST with S. cerevisiae gene, added by getModelFromHomology

136. triose-phosphate isomerase (y001054), EC 5.3.1.1
   0.0148944 prot_Q6C2T9 + dihydroxyacetone phosphate → glyceraldehyde 3-phosphate  (cytoplasm)
   Genes: YALI0F05214g
   Evidence: PMID 6759603
   Note: Reaction included due to orthology and bidirectional BLAST with S. cerevisiae gene, added by getModelFromHomology

137. phosphoglycerate kinase (y000892), EC 2.7.2.3
   0.0129132 prot_P29407 + 1,3-bisphospho-D-glycerate + ADP → 3-phosphoglycerate + ATP  (cytoplasm)
   Genes: YALI0D12400g
   Evidence: PMID 6347186
   Note: Reaction included due to bidirectional BLAST with S. cerevisiae gene, added by getModelFromHomology

138. phosphoglycerate dehydrogenase (y000891), EC 1.1.1.399, 1.1.1.95
   1.23369 prot_Q6C284 + 3-phosphoglycerate + NAD → 3-phospho-hydroxypyruvate + H+ + NADH  (cytoplasm)
   Genes: YALI0F09966g
   Evidence: PMID 12525494
   Note: Reaction included due to orthology and bidirectional BLAST with S. cerevisiae gene, added by getModelFromHomology

139. phosphoglycerate kinase (reversible) (y000892_REV), EC 2.7.2.3
   0.0351318 prot_P29407 + 3-phosphoglycerate + ATP → 1,3-bisphospho-D-glycerate + ADP  (cytoplasm)
   Genes: YALI0D12400g
   Evidence: PMID 6347186
   Note: Reaction included due to bidirectional BLAST with S. cerevisiae gene, added by getModelFromHomology

140. phosphoglycerate mutase (y000893), EC 5.4.2.11
   0.0144439 prot_Q6CFX7 + 3-phosphoglycerate → 2-phospho-D-glyceric acid  (cytoplasm)
   Genes: YALI0B02728g
   Evidence: PMID 3033435
   Note: Reaction included due to orthology and bidirectional BLAST with S. cerevisiae gene, added by getModelFromHomology

141. enolase (y000366), EC 4.2.1.11
   0.0571329 prot_Q6C1F3 + 2-phospho-D-glyceric acid → H2O + phosphoenolpyruvate  (cytoplasm)
   Genes: YALI0F16819g
   Evidence: PMID 7520111
   Note: Reaction included due to orthology and bidirectional BLAST with S. cerevisiae gene, added by getModelFromHomology

142. enolase (reversible) (y000366_REV), EC 4.2.1.11
   0.385693 prot_Q6C1F3 + H2O + phosphoenolpyruvate → 2-phospho-D-glyceric acid  (cytoplasm)
   Genes: YALI0F16819g
   Evidence: PMID 7520111
   Note: Reaction included due to orthology and bidirectional BLAST with S. cerevisiae gene, added by getModelFromHomology

143. phosphoglycerate mutase (reversible) (y000893_REV), EC 5.4.2.11
   1.21443 prot_Q6CFX7 + 2-phospho-D-glyceric acid → 3-phosphoglycerate  (cytoplasm)
   Genes: YALI0B02728g
   Evidence: PMID 3033435
   Note: Reaction included due to orthology and bidirectional BLAST with S. cerevisiae gene, added by getModelFromHomology

144. pyruvate kinase (y000962), EC 2.7.1.40
   0.0678496 prot_P30614 + ADP + H+ + phosphoenolpyruvate → ATP + pyruvate  (cytoplasm)
   Genes: YALI0F09185g
   Evidence: PMID 6185493
   Note: Reaction included due to orthology and bidirectional BLAST with S. cerevisiae gene, added by getModelFromHomology

145. pyruvate carboxylase (y000958), EC 6.4.1.1
   0.60369 prot_Q6CAV2 + ATP + bicarbonate + pyruvate → ADP + H+ + oxaloacetate + phosphate  (cytoplasm)
   Genes: YALI0C24101g
   Note: Reaction included due to bidirectional BLAST with S. cerevisiae gene, added by getModelFromHomology

146. malate dehydrogenase, cytoplasmic (reversible) (y000714_REV), EC 1.1.1.37
   7.91575e-05 prot_Q6C5X9 + H+ + NADH + oxaloacetate → (S)-malate + NAD  (cytoplasm)
   Genes: YALI0E14190g
   Evidence: PMID 11914276
   Note: Reaction included due to bidirectional BLAST with S. cerevisiae gene, added by getModelFromHomology

147. phosphoenolpyruvate carboxykinase (y000884), EC 4.1.1.49
   0.453501 prot_Q6CBN4 + ATP + oxaloacetate → ADP + CO2 + phosphoenolpyruvate  (cytoplasm)
   Genes: YALI0C16995g
   Note: Reaction included due to orthology and bidirectional BLAST with S. cerevisiae gene, added by getModelFromHomology

148. phosphofructokinase (s7p) (y000887), EC 2.7.1.11
   0.0807291 prot_P59680 + ATP + sedoheptulose 7-phosphate → ADP + H+ + sedoheptulose 1,7-bisphosphate  (cytoplasm)
   Genes: YALI0D16357g and YALI0D16357g
   Note: Reaction included due to bidirectional BLAST with S. cerevisiae gene, added by getModelFromHomology

149. sedoheptulose bisphosphatase (y002126), EC 3.1.3.37
   1.82646 prot_Q6C9Q2 + sedoheptulose 1,7-bisphosphate → phosphate + sedoheptulose 7-phosphate  (cytoplasm)
   Genes: YALI0D09229g
   Evidence: PMID 21663798, 22672422
   Note: Reaction included due to orthology and bidirectional BLAST with S. cerevisiae gene, added by getModelFromHomology

150. 6-phosphogluconolactonase (y000091_EXP_2), EC 3.1.1.31
   0.467351 prot_Q6C682 + 6-O-phosphono-D-glucono-1,5-lactone + H2O → 6-phospho-D-gluconate + H+  (cytoplasm)
   Genes: YALI0E11671g
   Evidence: PMID 14454532

151. isocitrate dehydrogenase (NADP) (y000659), EC 1.1.1.42
   0.0505065 prot_Q6C2Y4 + isocitrate + NADP(+) → 2-oxoglutarate + CO2 + NADPH  (cytoplasm)
   Genes: YALI0F04095g
   Evidence: PMID 9175438
   Note: Reaction included due to orthology and bidirectional BLAST with S. cerevisiae gene, added by getModelFromHomology

152. 5,10-methylenetetrahydrofolate reductase (NADPH) (y000080_EXP_2), EC 1.5.1.20
   16.5949 prot_Q6CEM7 + 5,10-methylenetetrahydrofolate + 2 H+ + NADPH → 5-methyltetrahydrofolate + NADP(+)  (cytoplasm)
   Genes: YALI0B14465g
   Evidence: PMID 21623372
   Note: Reaction included due to orthology and bidirectional BLAST with S. cerevisiae gene, added by getModelFromHomology

153. glycine hydroxymethyltransferase (reversible) (y000502_REV_EXP_1), EC 2.1.2.1
   27.1984 prot_Q6C859 + 5,10-methylenetetrahydrofolate + H2O + L-glycine → L-serine + THF  (cytoplasm)
   Genes: YALI0D22484g
   Evidence: PMID 8852837

154. glycine hydroxymethyltransferase (y000502_EXP_2), EC 2.1.2.1
   0.0224379 prot_Q6C5P5 + L-serine + THF → 5,10-methylenetetrahydrofolate + H2O + L-glycine  (cytoplasm)
   Genes: YALI0E16346g
   Evidence: PMID 8852837

155. glycine hydroxymethyltransferase (reversible) (y000502_REV_EXP_2), EC 2.1.2.1
   5.85012 prot_Q6C5P5 + 5,10-methylenetetrahydrofolate + H2O + L-glycine → L-serine + THF  (cytoplasm)
   Genes: YALI0E16346g
   Evidence: PMID 8852837

156. L-serine deaminase (y000689), EC 4.3.1.17, 4.3.1.19
   0.0165114 prot_Q6C6D8 + L-serine → ammonium + pyruvate  (cytoplasm)
   Genes: YALI0E10307g
   Evidence: PMID 2194168
   Note: Reaction included due to bidirectional BLAST with S. cerevisiae gene, added by getModelFromHomology

157. malate synthase (y000716_EXP_2), EC 2.3.3.9
   0.106082 prot_Q6C5R9 + acetyl-CoA + glyoxylate + H2O → (S)-malate + CoA + H+  (cytoplasm)
   Genes: YALI0E15708g

158. dihydroxyacetone kinase (y000354_EXP_1), EC 2.7.1.28, 2.7.1.29
   0.389594 prot_Q6C564 + ATP + glycerone → ADP + dihydroxyacetone phosphate + H+  (cytoplasm)
   Genes: YALI0E20691g
   Note: Reaction included due to bidirectional BLAST with S. cerevisiae gene, added by getModelFromHomology

159. dihydroxyacetone kinase (y000354_EXP_2), EC 2.7.1.28, 2.7.1.29
   7.64262 prot_Q6C2B3 + ATP + glycerone → ADP + dihydroxyacetone phosphate + H+  (cytoplasm)
   Genes: YALI0F09273g
   Note: Reaction included due to bidirectional BLAST with S. cerevisiae gene, added by getModelFromHomology

160. hexokinase (D-fructose:ATP) (y000533), EC 2.7.1.1
   0.26384 prot_F2Z672 + ATP + D-fructose → ADP + D-fructose 6-phosphate + H+  (cytoplasm)
   Genes: YALI0B22308g
   Note: Reaction included due to bidirectional BLAST with S. cerevisiae gene, added by getModelFromHomology

161. hexokinase (D-glucose:ATP) (y000534_EXP_1), EC 2.7.1.1, 2.7.1.2
   9.84265 prot_F2Z672 + ATP + D-glucose → ADP + D-glucose 6-phosphate + H+  (cytoplasm)
   Genes: YALI0B22308g
   Evidence: PMID 6394965
   Note: Reaction included due to bidirectional BLAST with S. cerevisiae gene, added by getModelFromHomology

162. hexokinase (D-glucose:ATP) (y000534_EXP_2), EC 2.7.1.1, 2.7.1.2
   8.06771 prot_Q6C5S9 + ATP + D-glucose → ADP + D-glucose 6-phosphate + H+  (cytoplasm)
   Genes: YALI0E15488g
   Evidence: PMID 6394965
   Note: Reaction included due to bidirectional BLAST with S. cerevisiae gene, added by getModelFromHomology

163. hexokinase (D-mannose:ATP) (y000535), EC 2.7.1.1
   0.26384 prot_F2Z672 + ATP + D-mannose → ADP + D-mannose 6-phosphate + H+  (cytoplasm)
   Genes: YALI0B22308g
   Note: Reaction included due to bidirectional BLAST with S. cerevisiae gene, added by getModelFromHomology

164. isocitrate dehydrogenase (NADP+), peroxisomal (y000661), EC 1.1.1.42
   0.0505065 prot_Q6C2Y4 [cytoplasm] + isocitrate [peroxisome] + NADP(+) [peroxisome] → 2-oxoglutarate [peroxisome] + CO2 [peroxisome] + NADPH [peroxisome]
   Genes: YALI0F04095g
   Evidence: PMID 9175438
   Note: Reaction included due to orthology and bidirectional BLAST with S. cerevisiae gene, added by getModelFromHomology

165. aspartate transaminase (y000218_EXP_1), EC 2.6.1.1
   0.0249413 prot_Q6CFZ7 [cytoplasm] + 2-oxoglutarate [peroxisome] + L-aspartate [peroxisome] → L-glutamate [peroxisome] + oxaloacetate [peroxisome]
   Genes: YALI0B02178g
   Evidence: PMID 9288922
   Note: Reaction included due to bidirectional BLAST with S. cerevisiae gene, added by getModelFromHomology

166. aspartate transaminase (reversible) (y000218_REV_EXP_1), EC 2.6.1.1
   0.0197297 prot_Q6CFZ7 [cytoplasm] + L-glutamate [peroxisome] + oxaloacetate [peroxisome] → 2-oxoglutarate [peroxisome] + L-aspartate [peroxisome]
   Genes: YALI0B02178g
   Evidence: PMID 9288922
   Note: Reaction included due to bidirectional BLAST with S. cerevisiae gene, added by getModelFromHomology

167. aspartate transaminase (y000218_EXP_2), EC 2.6.1.1
   0.0247474 prot_Q6BZZ9 [cytoplasm] + 2-oxoglutarate [peroxisome] + L-aspartate [peroxisome] → L-glutamate [peroxisome] + oxaloacetate [peroxisome]
   Genes: YALI0F29337g
   Evidence: PMID 9288922
   Note: Reaction included due to bidirectional BLAST with S. cerevisiae gene, added by getModelFromHomology

168. aspartate transaminase (reversible) (y000218_REV_EXP_2), EC 2.6.1.1
   0.0195763 prot_Q6BZZ9 [cytoplasm] + L-glutamate [peroxisome] + oxaloacetate [peroxisome] → 2-oxoglutarate [peroxisome] + L-aspartate [peroxisome]
   Genes: YALI0F29337g
   Evidence: PMID 9288922
   Note: Reaction included due to bidirectional BLAST with S. cerevisiae gene, added by getModelFromHomology

169. L-erythro-4-hydroxyglutamate:2-oxoglutarate aminotransferase (y000683_EXP_1), EC 2.6.1.1
   0.0410524 prot_Q6CFZ7 [cytoplasm] + 2-oxoglutarate [peroxisome] + erythro-4-hydroxy-L-glutamic acid [peroxisome] → 4-hydroxy-2-oxoglutarate [peroxisome] + L-glutamate [peroxisome]
   Genes: YALI0B02178g
   Note: Reaction included due to bidirectional BLAST with S. cerevisiae gene, added by getModelFromHomology

170. tyrosine transaminase (y001065_EXP_1), EC 2.6.1.1
   0.0197297 prot_Q6CFZ7 [cytoplasm] + 3-(4-hydroxyphenyl)pyruvate [peroxisome] + L-glutamate [peroxisome] → 2-oxoglutarate [peroxisome] + L-tyrosine [peroxisome]
   Genes: YALI0B02178g
   Note: Reaction included due to bidirectional BLAST with S. cerevisiae gene, added by getModelFromHomology

171. L-erythro-4-hydroxyglutamate:2-oxoglutarate aminotransferase (y000683_EXP_2), EC 2.6.1.1
   0.0407333 prot_Q6BZZ9 [cytoplasm] + 2-oxoglutarate [peroxisome] + erythro-4-hydroxy-L-glutamic acid [peroxisome] → 4-hydroxy-2-oxoglutarate [peroxisome] + L-glutamate [peroxisome]
   Genes: YALI0F29337g
   Note: Reaction included due to bidirectional BLAST with S. cerevisiae gene, added by getModelFromHomology

172. tyrosine transaminase (y001065_EXP_2), EC 2.6.1.1
   0.0195763 prot_Q6BZZ9 [cytoplasm] + 3-(4-hydroxyphenyl)pyruvate [peroxisome] + L-glutamate [peroxisome] → 2-oxoglutarate [peroxisome] + L-tyrosine [peroxisome]
   Genes: YALI0F29337g
   Note: Reaction included due to bidirectional BLAST with S. cerevisiae gene, added by getModelFromHomology

173. citrate synthase, peroxisomal (y000301_EXP_1), EC 2.3.3.16
   0.0847937 prot_Q6C7I2 [cytoplasm] + acetyl-CoA [peroxisome] + H2O [peroxisome] + oxaloacetate [peroxisome] → citrate [peroxisome] + CoA [peroxisome] + H+ [peroxisome]
   Genes: YALI0E00638g
   Evidence: PMID 10587442
   Note: Reaction included due to bidirectional BLAST with S. cerevisiae gene, added by getModelFromHomology

174. citrate synthase, peroxisomal (y000301_EXP_2), EC 2.3.3.16
   0.480388 prot_Q6C793 [cytoplasm] + acetyl-CoA [peroxisome] + H2O [peroxisome] + oxaloacetate [peroxisome] → citrate [peroxisome] + CoA [peroxisome] + H+ [peroxisome]
   Genes: YALI0E02684g
   Evidence: PMID 10587442
   Note: Reaction included due to bidirectional BLAST with S. cerevisiae gene, added by getModelFromHomology

175. malate dehydrogenase, peroxisomal (reversible) (y000715_REV_EXP_1), EC 1.1.1.37
   8.19513e-05 prot_Q6C8V3 [cytoplasm] + H+ [peroxisome] + NADH [peroxisome] + oxaloacetate [peroxisome] → (S)-malate [peroxisome] + NAD [peroxisome]
   Genes: YALI0D16753g
   Evidence: PMID 9175438
   Note: Reaction included due to bidirectional BLAST with S. cerevisiae gene, added by getModelFromHomology

176. malate dehydrogenase, peroxisomal (y000715_EXP_1), EC 1.1.1.37
   0.00873381 prot_Q6C8V3 [cytoplasm] + (S)-malate [peroxisome] + NAD [peroxisome] → H+ [peroxisome] + NADH [peroxisome] + oxaloacetate [peroxisome]
   Genes: YALI0D16753g
   Evidence: PMID 9175438
   Note: Reaction included due to bidirectional BLAST with S. cerevisiae gene, added by getModelFromHomology

177. malate dehydrogenase, peroxisomal (reversible) (y000715_REV_EXP_2), EC 1.1.1.37
   7.91575e-05 prot_Q6C5X9 [cytoplasm] + H+ [peroxisome] + NADH [peroxisome] + oxaloacetate [peroxisome] → (S)-malate [peroxisome] + NAD [peroxisome]
   Genes: YALI0E14190g
   Evidence: PMID 9175438
   Note: Reaction included due to bidirectional BLAST with S. cerevisiae gene, added by getModelFromHomology

178. malate dehydrogenase, peroxisomal (y000715_EXP_2), EC 1.1.1.37
   0.00843607 prot_Q6C5X9 [cytoplasm] + (S)-malate [peroxisome] + NAD [peroxisome] → H+ [peroxisome] + NADH [peroxisome] + oxaloacetate [peroxisome]
   Genes: YALI0E14190g
   Evidence: PMID 9175438
   Note: Reaction included due to bidirectional BLAST with S. cerevisiae gene, added by getModelFromHomology

179. L-threonine deaminase (y000692), EC 4.3.1.17, 4.3.1.19
   0.919921 prot_Q6C6D8 + L-threonine → 2-oxobutanoate + ammonium  (cytoplasm)
   Genes: YALI0E10307g
   Evidence: PMID 1628804
   Note: Reaction included due to bidirectional BLAST with S. cerevisiae gene, added by getModelFromHomology

180. L-threonine deaminase (y000693), EC 4.3.1.19
   1.85515 prot_Q6CAI4 [cytoplasm] + L-threonine [mitochondrion] → 2-oxobutanoate [mitochondrion] + ammonium [mitochondrion]
   Genes: YALI0D02497g
   Evidence: PMID 3289762
   Note: Reaction included due to orthology and bidirectional BLAST with S. cerevisiae gene, added by getModelFromHomology

181. malate synthase (y000717_EXP_1), EC 2.3.3.9
   0.103489 prot_Q6C8J4 [cytoplasm] + acetyl-CoA [peroxisome] + glyoxylate [peroxisome] + H2O [peroxisome] → (S)-malate [peroxisome] + CoA [peroxisome] + H+ [peroxisome]
   Genes: YALI0D19140g
   Evidence: PMID 11846793

182. malate synthase (y000717_EXP_2), EC 2.3.3.9
   0.106082 prot_Q6C5R9 [cytoplasm] + acetyl-CoA [peroxisome] + glyoxylate [peroxisome] + H2O [peroxisome] → (S)-malate [peroxisome] + CoA [peroxisome] + H+ [peroxisome]
   Genes: YALI0E15708g
   Evidence: PMID 11846793

183. methylisocitrate lyase (y000734_EXP_1), EC 4.1.3.30
   0.353269 prot_P41555 [cytoplasm] + (2S,3R)-3-hydroxybutane-1,2,3-tricarboxylic acid [mitochondrion] → pyruvate [mitochondrion] + succinate [mitochondrion]
   Genes: YALI0C16885g
   Evidence: PMID 16332871

184. methylisocitrate lyase (y000734_EXP_2), EC 4.1.3.30
   0.877276 prot_Q6BZP5 [cytoplasm] + (2S,3R)-3-hydroxybutane-1,2,3-tricarboxylic acid [mitochondrion] → pyruvate [mitochondrion] + succinate [mitochondrion]
   Genes: YALI0F31999g
   Evidence: PMID 16332871

185. O-acetylhomoserine (thiol)-lyase (y000812), EC 2.5.1.47, 2.5.1.49
   1.01069 prot_Q6C7U9 + methanethiol + O-acetyl-L-homoserine → acetate + H+ + L-methionine  (cytoplasm)
   Genes: YALI0D25168g
   Evidence: PMID 15042590
   Note: Reaction included due to orthology and bidirectional BLAST with S. cerevisiae gene, added by getModelFromHomology

186. O-acetylhomoserine (thiol)-lyase (y000813), EC 2.5.1.47, 2.5.1.49
   1.06461 prot_Q6C7U9 + hydrogen sulfide + O-acetyl-L-homoserine → acetate + H+ + L-homocysteine  (cytoplasm)
   Genes: YALI0D25168g
   Evidence: PMID 15042590
   Note: Reaction included due to orthology and bidirectional BLAST with S. cerevisiae gene, added by getModelFromHomology

187. tetrahydrofolate aminomethyltransferase (y001030), EC 1.4.4.2, 1.8.1.4, 2.1.2.10
   0.854835 prot_Q6C340 [cytoplasm] + 0.369917 prot_Q6C7J7 [cytoplasm] + 1.03155 prot_Q6C8C6 [cytoplasm] + 2.11052 prot_Q6CHE0 [cytoplasm] + 5,10-methenyl-THF [mitochondrion] + H2O [mitochondrion] → 5-formyltetrahydrofolic acid [mitochondrion] + H+ [mitochondrion]
   Genes: YALI0E00242g and YALI0F02849g and YALI0D20768g and YALI0A09856g
   Note: Reaction included due to orthology and bidirectional BLAST with S. cerevisiae gene, added by getModelFromHomology, manual curated grRules

188. alanine glyoxylate aminotransferase (y000156), EC 2.6.1.44
   0.0866942 prot_Q6C5N1 + glyoxylate + L-alanine → L-glycine + pyruvate  (cytoplasm)
   Genes: YALI0E16643g
   Note: Reaction included due to bidirectional BLAST with S. cerevisiae gene, added by getModelFromHomology

189. citrate to cis-aconitate(3-), cytoplasmic (y000303_EXP_1), EC 4.2.1.3
   1.03539 prot_Q6C9P6 + citrate → cis-aconitate + H2O  (cytoplasm)
   Genes: YALI0D09361g
   Evidence: PMID 15975908

190. citrate to cis-aconitate(3-), cytoplasmic (reversible) (y000303_REV_EXP_1), EC 4.2.1.3
   0.0763747 prot_Q6C9P6 + cis-aconitate + H2O → citrate  (cytoplasm)
   Genes: YALI0D09361g
   Evidence: PMID 15975908

191. citrate to cis-aconitate(3-), cytoplasmic (y000303_EXP_2), EC 4.2.1.3
   0.683783 prot_Q6C5V2 + citrate → cis-aconitate + H2O  (cytoplasm)
   Genes: YALI0E14949g
   Evidence: PMID 15975908

192. citrate to cis-aconitate(3-), cytoplasmic (reversible) (y000303_REV_EXP_2), EC 4.2.1.3
   0.0488509 prot_Q6C5V2 + cis-aconitate + H2O → citrate  (cytoplasm)
   Genes: YALI0E14949g
   Evidence: PMID 15975908

193. cis-aconitate(3-) to isocitrate (y002305_EXP_1), EC 4.2.1.3
   0.0763747 prot_Q6C9P6 + cis-aconitate + H2O → isocitrate  (cytoplasm)
   Genes: YALI0D09361g
   Evidence: PMID 15975908

194. isocitrate lyase (y000662_EXP_1), EC 4.1.3.1, 4.1.3.30
   1.43223 prot_P41555 + isocitrate → glyoxylate + succinate  (cytoplasm)
   Genes: YALI0C16885g

195. isocitrate lyase (y000662_EXP_2), EC 4.1.3.1, 4.1.3.30
   2.54137 prot_Q6BZP5 + isocitrate → glyoxylate + succinate  (cytoplasm)
   Genes: YALI0F31999g

196. cis-aconitate(3-) to isocitrate (reversible) (y002305_REV_EXP_1), EC 4.2.1.3
   2.90656 prot_Q6C9P6 + isocitrate → cis-aconitate + H2O  (cytoplasm)
   Genes: YALI0D09361g
   Evidence: PMID 15975908

197. cis-aconitate(3-) to isocitrate (y002305_EXP_2), EC 4.2.1.3
   0.0488509 prot_Q6C5V2 + cis-aconitate + H2O → isocitrate  (cytoplasm)
   Genes: YALI0E14949g
   Evidence: PMID 15975908

198. cis-aconitate(3-) to isocitrate (reversible) (y002305_REV_EXP_2), EC 4.2.1.3
   2.05502 prot_Q6C5V2 + isocitrate → cis-aconitate + H2O  (cytoplasm)
   Genes: YALI0E14949g
   Evidence: PMID 15975908

199. formaldehyde dehydrogenase (y000443), EC 1.1.1.-, 1.1.1.1, 1.1.1.284
   0.467364 prot_Q6C297 + formaldehyde + glutathione + NAD → H+ + NADH + S-formylglutathione  (cytoplasm)
   Genes: YALI0F09603g
   Note: Reaction included due to orthology and bidirectional BLAST with S. cerevisiae gene, added by getModelFromHomology

200. S-formylglutathione hydralase (y000987), EC 3.1.2.12
   0.350234 prot_Q6CBB1 + H2O + S-formylglutathione → formate + glutathione + H+  (cytoplasm)
   Genes: YALI0C20405g
   Note: Reaction included due to orthology and bidirectional BLAST with S. cerevisiae gene, added by getModelFromHomology

201. formate dehydrogenase (y000445_EXP_1), EC 1.2.1.2
   2.35892 prot_Q6CH50 + formate + NAD → CO2 + NADH  (cytoplasm)
   Genes: YALI0A12353g
   Note: Reaction included due to bidirectional BLAST with S. cerevisiae gene, added by getModelFromHomology

202. formate dehydrogenase (y000445_EXP_10), EC 1.2.1.2
   4.98162 prot_Q6C009 + formate + NAD → CO2 + NADH  (cytoplasm)
   Genes: YALI0F28765g
   Note: Reaction included due to bidirectional BLAST with S. cerevisiae gene, added by getModelFromHomology

203. formate dehydrogenase (y000445_EXP_2), EC 1.2.1.2
   4.26859 prot_Q6CDZ5 + formate + NAD → CO2 + NADH  (cytoplasm)
   Genes: YALI0B19976g
   Note: Reaction included due to bidirectional BLAST with S. cerevisiae gene, added by getModelFromHomology

204. formate dehydrogenase (y000445_EXP_3), EC 1.2.1.2
   4.87764 prot_Q6CDN8 + formate + NAD → CO2 + NADH  (cytoplasm)
   Genes: YALI0B22506g
   Note: Reaction included due to bidirectional BLAST with S. cerevisiae gene, added by getModelFromHomology

205. formate dehydrogenase (y000445_EXP_4), EC 1.2.1.2
   3.9406 prot_Q6CCN0 + formate + NAD → CO2 + NADH  (cytoplasm)
   Genes: YALI0C08074g
   Note: Reaction included due to bidirectional BLAST with S. cerevisiae gene, added by getModelFromHomology

206. formate dehydrogenase (y000445_EXP_5), EC 1.2.1.2
   4.75176 prot_Q6CBY8 + formate + NAD → CO2 + NADH  (cytoplasm)
   Genes: YALI0C14344g
   Note: Reaction included due to bidirectional BLAST with S. cerevisiae gene, added by getModelFromHomology

207. formate dehydrogenase (y000445_EXP_6), EC 1.2.1.2
   3.11284 prot_Q6C5X6 + formate + NAD → CO2 + NADH  (cytoplasm)
   Genes: YALI0E14256g
   Note: Reaction included due to bidirectional BLAST with S. cerevisiae gene, added by getModelFromHomology

208. formate dehydrogenase (y000445_EXP_7), EC 1.2.1.2
   4.01275 prot_Q6C5R4 + formate + NAD → CO2 + NADH  (cytoplasm)
   Genes: YALI0E15840g
   Note: Reaction included due to bidirectional BLAST with S. cerevisiae gene, added by getModelFromHomology

209. formate dehydrogenase (y000445_EXP_8), EC 1.2.1.2
   4.2203 prot_Q6C1S2 + formate + NAD → CO2 + NADH  (cytoplasm)
   Genes: YALI0F13937g
   Note: Reaction included due to bidirectional BLAST with S. cerevisiae gene, added by getModelFromHomology

210. formate dehydrogenase (y000445_EXP_9), EC 1.2.1.2
   4.72794 prot_Q6C1I4 + formate + NAD → CO2 + NADH  (cytoplasm)
   Genes: YALI0F15983g
   Note: Reaction included due to bidirectional BLAST with S. cerevisiae gene, added by getModelFromHomology

211. S-formylglutathione hydralase (reversible) (y000987_REV), EC 3.1.2.12
   2.68036 prot_Q6CBB1 + formate + glutathione + H+ → H2O + S-formylglutathione  (cytoplasm)
   Genes: YALI0C20405g
   Note: Reaction included due to orthology and bidirectional BLAST with S. cerevisiae gene, added by getModelFromHomology

212. itaconate-CoA ligase (ADP-forming) (y000668), EC 6.2.1.5
   0.16232 prot_Q6C4S9 [cytoplasm] + 0.222151 prot_Q6CA97 [cytoplasm] + ATP [mitochondrion] + CoA [mitochondrion] + itaconate [mitochondrion] → ADP [mitochondrion] + itaconyl-CoA [mitochondrion] + phosphate [mitochondrion]
   Genes: YALI0D04741g and YALI0E24013g
   Evidence: PMID 9874242
   Note: Reaction included due to orthology and bidirectional BLAST with S. cerevisiae gene, added by getModelFromHomology

213. itaconate-CoA ligase (ADP-forming) (reversible) (y000668_REV), EC 6.2.1.5
   0.433838 prot_Q6C4S9 [cytoplasm] + 0.59375 prot_Q6CA97 [cytoplasm] + ADP [mitochondrion] + itaconyl-CoA [mitochondrion] + phosphate [mitochondrion] → ATP [mitochondrion] + CoA [mitochondrion] + itaconate [mitochondrion]
   Genes: YALI0D04741g and YALI0E24013g
   Evidence: PMID 9874242
   Note: Reaction included due to orthology and bidirectional BLAST with S. cerevisiae gene, added by getModelFromHomology